Folate biosynthesis in Lactiplantibacillus plantarum
Subsystem of Lactobacillus plantarum strain ATCC 8014 (Tjmoutinho/Lactobacillus), a genome-scale metabolic model of Lactiplantibacillus plantarum. It holds 10 reactions and 8 genes.
The model file names no subsystems; reactions are grouped by the subsystem or pathway that their identifiers have in BiGG, VMH, KEGG or MetaCyc, so a group may be only a fragment of its pathway.

1. 2-amino-4-hydroxy-6-(D-erythro-1,2,3-trihydroxypropyl)-7,8-dihydropteridine glycolaldehyde-lyase (rxn02504_c), EC 4.1.2.25
   Dihydroneopterin <-> Glycolaldehyde + 6-hydroxymethyl dihydropterin  (cytosol)
   Genes: 1590_._602_._peg_._2848

2. ATP:2-amino-4-hydroxy-6-hydroxymethyl-7,8-dihydropteridine 6'-pyrophosphotransferase (rxn02503_c), EC 2.7.6.3
   ATP + 6-hydroxymethyl dihydropterin <-> AMP + H+ + 2-Amino-4-hydroxy-6-hydroxymethyl-7-8-dihydropteridinediphosphate  (cytosol)
   Genes: 1590_._602_._peg_._2849

3. 2-amino-4-hydroxy-6-hydroxymethyl-7,8-dihydropteridine-diphosphate:4-aminobenzoate 2-amino-4-hydroxydihydropteridine-6-methenyltransferase (rxn02201_c), EC 2.5.1.15
   ABEE + 2-Amino-4-hydroxy-6-hydroxymethyl-7-8-dihydropteridinediphosphate -> PPi + H+ + Dihydropteroate  (cytosol)
   Genes: 1590_._602_._peg_._2853 or 1590_._602_._peg_._3005

4. 2-amino-4-hydroxy-6-hydroxymethyl-7,8-dihydropteridine:4-aminobenzoate 2-amino-4-hydroxydihydropteridine-6-methenyltransferase (rxn02200_c), EC 2.5.1.15
   ABEE + 6-hydroxymethyl dihydropterin <-> H2O + Dihydropteroate  (cytosol)
   Genes: 1590_._602_._peg_._2853 or 1590_._602_._peg_._3005

5. 7,8-dihydropteroate:L-glutamate ligase (ADP-forming) (rxn01603_c), EC 6.3.2.12, 6.3.2.17
   ATP + L-Glutamate + Dihydropteroate -> ADP + Phosphate + H+ + Dihydrofolate  (cytosol)
   Genes: (1590_._602_._peg_._1521 or 1590_._602_._peg_._2851) and (1590_._602_._peg_._1521 or 1590_._602_._peg_._2851)

6. GTP 8,9-hydrolase (rxn00302_c), EC 3.5.4.16
   H2O + GTP -> Formamidopyrimidine nucleoside triphosphate  (cytosol)
   Genes: 1590_._602_._peg_._2850 or 1590_._602_._peg_._466

7. formamidopyrimidine nucleoside triphosphate amidohydrolase (rxn03419_c), EC 3.5.4.16
   H2O + Formamidopyrimidine nucleoside triphosphate <-> Formate + H+ + 2,5-Diaminopyrimidine nucleoside triphosphate  (cytosol)
   Genes: 1590_._602_._peg_._2850 or 1590_._602_._peg_._466

8. 2,5-Diaminopyrimidine nucleoside triphosphate mutase (rxn03421_c), EC 3.5.4.16
   2,5-Diaminopyrimidine nucleoside triphosphate <-> 2,5-Diamino-6-(5'-triphosphoryl-3',4'-trihydroxy-2'-oxopentyl)- amino-4-oxopyrimidine  (cytosol)
   Genes: 1590_._602_._peg_._2850 or 1590_._602_._peg_._466

9. 2-Amino-4-hydroxy-6-(erythro-1,2,3-trihydroxypropyl) dihydropteridine triphosphate hydrolase (rxn03174_c), EC 3.5.4.16
   2,5-Diamino-6-(5'-triphosphoryl-3',4'-trihydroxy-2'-oxopentyl)- amino-4-oxopyrimidine -> H2O + 7,8-Dihydroneopterin 3'-triphosphate  (cytosol)
   Genes: 1590_._602_._peg_._2850 or 1590_._602_._peg_._466

10. Tetrahydrofolate:L-glutamate gamma-ligase (ADP-forming) (rxn00689_c), EC 6.3.2.17
   ATP + L-Glutamate + Tetrahydrofolate -> ADP + Phosphate + H+ + THF-L-glutamate  (cytosol)
   Genes: (1590_._602_._peg_._1521 or 1590_._602_._peg_._2851) and (1590_._602_._peg_._1521 or 1590_._602_._peg_._2851)

Genes: 1590_._602_._peg_._2853, 1590_._602_._peg_._3005, 1590_._602_._peg_._2848, 1590_._602_._peg_._2850, 1590_._602_._peg_._466, 1590_._602_._peg_._2849, 1590_._602_._peg_._1521, 1590_._602_._peg_._2851